One subsystem of AGORA2 Helicobacter pylori Hp P 4d, a genome-scale metabolic model of Helicobacter pylori Hp P 4d, version 2.01: 10 reactions and 1 gene.
Reactions are grouped by the subsystem they have in other AGORA2 strains.

- ATP + Cobinamide + H+ ⇌ Adenosyl cobinamide + triphosphate(5-) in the cytoplasm. Cobinamide adenyltransferase (EC 2.5.1.17), no gene assigned. MetaNetX MNXR81868.
- Adenosyl cobinamide + ATP → Adenosyl cobinamide phosphate + ADP + H+ in the cytoplasm. Adenosyl cobinamide kinase (EC 2.7.1.156), no gene assigned. MetaNetX MNXR81559.
- Adenosyl cobinamide phosphate + GTP + H+ → Adenosine-GDP-cobinamide + Diphosphate in the cytoplasm. Adenosyl cobinamide phosphate guanyltransferase (EC 2.7.1.156), no gene assigned. MetaNetX MNXR356.
- Adenosine-GDP-cobinamide + N1-(alpha-D-ribosyl)-5,6-dimethylbenzimidazole → Adenosylcobalamin + GMP + H+ in the cytoplasm. Adenosylcobalamin 5-phosphate synthase (EC 3.1.3.73), no gene assigned. MetaNetX MNXR81563.
- 2 S-Adenosyl-L-methionine + Coproporphyrinogen III → 2 CO2 + 2 5-Deoxyadenosine + 2 L-methionine + Protoporphyrinogen IX in the cytoplasm. Oxygen Independent coproporphyrinogen-III oxidase (EC 1.3.99.22), encoded by AYS66_RS04290. MetaNetX MNXR1273.
- 3 Fumarate + Protoporphyrinogen IX → Protoporphyrin + 3 Succinate in the cytoplasm. protoporphyrinogen oxidase (anaerobic) (EC 1.3.3.4), no gene assigned. MetaNetX MNXR69778.
- N1-(5-Phospho-alpha-D-ribosyl)-5,6-dimethylbenzimidazole + H2O → phosphate + N1-(alpha-D-ribosyl)-5,6-dimethylbenzimidazole in the cytoplasm. alpha-ribazole 5-phosphate phosphatase (EC 3.1.3.-), no gene assigned. MetaNetX MNXR4671.
- 2 S-Adenosyl-L-methionine + Uroporphyrinogen III → 2 S-Adenosyl-L-homocysteine + dihydrosirohydrochlorin + H+ in the cytoplasm. uroporphyrinogen methyltransferase (EC 2.1.1.107), no gene assigned. MetaNetX MNXR5286.
- dihydrosirohydrochlorin + NAD+ → H+ + NADH + sirohydrochlorin in the cytoplasm. sirohydrochlorin dehydrogenase (NAD) (EC 1.3.1.76, 2.1.1.107), no gene assigned. MetaNetX MNXR69898.
- Fe2+ + sirohydrochlorin → 3 H+ + Siroheme in the cytoplasm. sirohydrochlorin ferrochelatase (EC 2.1.1.107, 1.3.1.76, 4.99.1.4), no gene assigned. MetaNetX MNXR69900.

Subsystem: Vitamin B12 metabolism